One subsystem of UTI89 (AuReMe/MeneVal), a genome-scale metabolic model of an organism or community that the file does not name: 3 reactions and 3 genes.

1. L-aspartate oxidase
   L-aspartate + dioxygen -> H+ + 2-iminosuccinate + hydrogen peroxide  (cytosol)
   Genes: (UTI89_C2896) or (UTI89_C0747)

2. quinolinate synthetase A
   2-iminosuccinate + glycerone phosphate -> quinolinate + 2 H2O + phosphate  (cytosol)
   Genes: UTI89_C0747

3. nicotinate-nucleotide pyrophosphorylase (carboxylating)
   5-phospho-α-D-ribose 1-diphosphate + quinolinate + 2 H+ -> CO2 + diphosphate + β-nicotinate D-ribonucleotide  (cytosol)
   Genes: UTI89_C0117

Genes: UTI89_C2896, UTI89_C0747, UTI89_C0117

Subsystem: superpathway of nicotine biosynthesis